One subsystem of Homo sapiens (draeger-lab/SBTabEditor), a genome-scale metabolic model of Homo sapiens: 2641 reactions and 289 genes (part 4 of 16).

407. Formation of Prostaglandin I2
   Prostaglandin I2 <-> 15-Keto-Prostaglandin F2A  (cytosol)

408. Transport of 15-Keto-Prostaglandin F2A, Lactate Antiport
   15-Keto-Prostaglandin F2A [cytosol] + L-Lactate [extracellular space] <-> 15-Keto-Prostaglandin F2A [extracellular space] + L-Lactate [cytosol]

409. Major Facilitator(MFS) TCDB:2.A.1.13.1
   L-Lactate [cytosol] + Pyruvate [extracellular space] <-> L-Lactate [extracellular space] + Pyruvate [cytosol]
   Genes: SLC16A1
   MetaNetX MNXR105999

410. Major Facilitator(MFS) TCDB:2.A.1.13.1
   2-Oxoglutarate [extracellular space] + L-Lactate [cytosol] <-> 2-Oxoglutarate [cytosol] + L-Lactate [extracellular space]
   Genes: SLC16A1
   MetaNetX MNXR106007

411. Major Facilitator(MFS) TCDB:2.A.1.13.1
   2-Oxoglutarate [extracellular space] + Butyrate (n-C4:0) [cytosol] <-> 2-Oxoglutarate [cytosol] + Butyrate (n-C4:0) [extracellular space]
   Genes: SLC16A1
   MetaNetX MNXR106008

412. Major Facilitator(MFS) TCDB:2.A.1.13.1
   2-Oxoglutarate [extracellular space] + Retinoate [cytosol] <-> 2-Oxoglutarate [cytosol] + Retinoate [extracellular space]
   Genes: SLC16A1
   MetaNetX MNXR106009

413. Transport of Kynurenic Acid
   2-Oxoglutarate [cytosol] + 4-Hydroxy-2-quinolinecarboxylic acid [extracellular space] <-> 2-Oxoglutarate [extracellular space] + 4-Hydroxy-2-quinolinecarboxylic acid [cytosol]
   Genes: SLC22A6 or SLC22A8

414. Transport of 2-Oxoadipate by Alpha-Ketoglutarate Antiport
   2 Oxoadipate [cytosol] + 2-Oxoglutarate [extracellular space] <-> 2 Oxoadipate [extracellular space] + 2-Oxoglutarate [cytosol]

415. Transport of Homovanillate by Oat3
   2-Oxoglutarate [extracellular space] + Homovanillate [cytosol] <-> 2-Oxoglutarate [cytosol] + Homovanillate [extracellular space]
   Genes: SLC22A8

416. Transport of 3-Hydroxy-Glutarate, Extracellular, Antiport
   3-Hydroxy-Glutarate [cytosol] + 2-Oxoglutarate [extracellular space] <-> 3-Hydroxy-Glutarate [extracellular space] + 2-Oxoglutarate [cytosol]
   Genes: SLC22A8

417. Transport of 2-Hydroxy-Glutarate, Extracellular, Antiport
   2-Hydroxy-Glutarate [cytosol] + 2-Oxoglutarate [extracellular space] <-> 2-Hydroxy-Glutarate [extracellular space] + 2-Oxoglutarate [cytosol]
   Genes: SLC22A8

418. Transport of Glutarate, Extracellular, Antiport
   2-Oxoglutarate [extracellular space] + Glutarate [cytosol] <-> 2-Oxoglutarate [cytosol] + Glutarate [extracellular space]
   Genes: SLC22A8

419. Transport by Oat1/Oat3 into Extracellular Space
   5-hydroxytryptophol [extracellular space] + 2-Oxoglutarate [cytosol] <-> 5-hydroxytryptophol [cytosol] + 2-Oxoglutarate [extracellular space]
   Genes: SLC22A6 or SLC22A8

420. HMR 9623
   2-Oxoglutarate [cytosol] + Dehydroepiandrosterone sulfate [extracellular space] -> 2-Oxoglutarate [extracellular space] + Dehydroepiandrosterone sulfate [cytosol]
   Genes: SLC22A7 or SLC22A11

421. HMR 9624
   2-Oxoglutarate [cytosol] + Estrone 3-sulfate [extracellular space] -> 2-Oxoglutarate [extracellular space] + Estrone 3-sulfate [cytosol]
   Genes: SLC22A7 or SLC22A11

422. Transport of Kynurenic Acid
   4-Hydroxy-2-quinolinecarboxylic acid [extracellular space] <-> 4-Hydroxy-2-quinolinecarboxylic acid [cytosol]

423. Major Facilitator(MFS) TCDB:2.A.1.13.1
   Formate [extracellular space] + Retinoate [cytosol] <-> Formate [cytosol] + Retinoate [extracellular space]
   Genes: SLC16A1
   MetaNetX MNXR106021

424. Major Facilitator(MFS) TCDB:2.A.1.13.1
   Formate [extracellular space] + L-Lactate [cytosol] <-> Formate [cytosol] + L-Lactate [extracellular space]
   Genes: SLC16A1
   MetaNetX MNXR106019

425. Major Facilitator(MFS) TCDB:2.A.1.13.1
   Butyrate (n-C4:0) [cytosol] + Formate [extracellular space] <-> Butyrate (n-C4:0) [extracellular space] + Formate [cytosol]
   Genes: SLC16A1
   MetaNetX MNXR106020

426. Major Facilitator(MFS) TCDB:2.A.1.13.1
   Butyrate (n-C4:0) [cytosol] + Pyruvate [extracellular space] <-> Butyrate (n-C4:0) [extracellular space] + Pyruvate [cytosol]
   Genes: SLC16A1
   MetaNetX MNXR106000

427. Major Facilitator(MFS) TCDB:2.A.1.13.1
   Butyrate (n-C4:0) [cytosol] + Propionate (n-C3:0) [extracellular space] <-> Butyrate (n-C4:0) [extracellular space] + Propionate (n-C3:0) [cytosol]
   Genes: SLC16A1
   MetaNetX MNXR106024

428. Major Facilitator(MFS) TCDB:2.A.1.13.1
   Butyrate (n-C4:0) [cytosol] + L-Lactate [extracellular space] <-> Butyrate (n-C4:0) [extracellular space] + L-Lactate [cytosol]
   Genes: SLC16A1
   MetaNetX MNXR106029

429. Major Facilitator(MFS) TCDB:2.A.1.13.1
   Butyrate (n-C4:0) [extracellular space] + Retinoate [cytosol] <-> Butyrate (n-C4:0) [cytosol] + Retinoate [extracellular space]
   Genes: SLC16A1
   MetaNetX MNXR106032

430. Major Facilitator(MFS) TCDB:2.A.1.13.1
   (R)-3-Hydroxybutanoate [cytosol] + Butyrate (n-C4:0) [extracellular space] <-> (R)-3-Hydroxybutanoate [extracellular space] + Butyrate (n-C4:0) [cytosol]
   Genes: SLC16A1
   MetaNetX MNXR106033

431. Major Facilitator(MFS) TCDB:2.A.1.13.1
   (R)-3-Hydroxybutanoate [cytosol] + Formate [extracellular space] <-> (R)-3-Hydroxybutanoate [extracellular space] + Formate [cytosol]
   Genes: SLC16A1
   MetaNetX MNXR106022

432. Major Facilitator(MFS) TCDB:2.A.1.13.1
   (R)-3-Hydroxybutanoate [cytosol] + Propionate (n-C3:0) [extracellular space] <-> (R)-3-Hydroxybutanoate [extracellular space] + Propionate (n-C3:0) [cytosol]
   Genes: SLC16A1
   MetaNetX MNXR106026

433. Major Facilitator(MFS) TCDB:2.A.1.13.1
   (R)-3-Hydroxybutanoate [cytosol] + L-Lactate [extracellular space] <-> (R)-3-Hydroxybutanoate [extracellular space] + L-Lactate [cytosol]
   Genes: SLC16A1
   MetaNetX MNXR106031

434. Major Facilitator(MFS) TCDB:2.A.1.13.1
   (R)-3-Hydroxybutanoate [cytosol] + Retinoate [extracellular space] <-> (R)-3-Hydroxybutanoate [extracellular space] + Retinoate [cytosol]
   Genes: SLC16A1
   MetaNetX MNXR106034

435. Major Facilitator(MFS) TCDB:2.A.1.13.1
   Propionate (n-C3:0) [extracellular space] + Retinoate [cytosol] <-> Propionate (n-C3:0) [cytosol] + Retinoate [extracellular space]
   Genes: SLC16A1
   MetaNetX MNXR106025

436. Major Facilitator(MFS) TCDB:2.A.1.13.1
   Propionate (n-C3:0) [cytosol] + Pyruvate [extracellular space] <-> Propionate (n-C3:0) [extracellular space] + Pyruvate [cytosol]
   Genes: SLC16A1
   MetaNetX MNXR105998

437. Propionate transport, diffusion
   Propionate (n-C3:0) [extracellular space] -> Propionate (n-C3:0) [cytosol]
   MetaNetX MNXR103094

438. Major Facilitator(MFS) TCDB:2.A.1.13.1
   L-Lactate [cytosol] + Propionate (n-C3:0) [extracellular space] <-> L-Lactate [extracellular space] + Propionate (n-C3:0) [cytosol]
   Genes: SLC16A1
   MetaNetX MNXR106023

439. Major Facilitator(MFS) TCDB:2.A.1.13.1
   L-Lactate [extracellular space] + Retinoate [cytosol] <-> L-Lactate [cytosol] + Retinoate [extracellular space]
   Genes: SLC16A1
   MetaNetX MNXR106030

440. L-lactate reversible transport via sodium symport
   L-Lactate [extracellular space] + Sodium [extracellular space] <-> L-Lactate [cytosol] + Sodium [cytosol]
   Genes: SLC5A8
   MetaNetX MNXR101279

441. Transport of Prostaglandin J2, Lactate Antiport
   Prostaglandin J2 [cytosol] + L-Lactate [extracellular space] <-> Prostaglandin J2 [extracellular space] + L-Lactate [cytosol]

442. Transport of Prostaglandin J2, Diffusion
   Prostaglandin J2 [cytosol] <-> Prostaglandin J2 [extracellular space]

443. Transport of 6-Oxo-Prostaglandin F1Alpha, Lactate Antiport
   6-oxo-prostaglandin F1alpha [cytosol] + L-Lactate [extracellular space] <-> 6-oxo-prostaglandin F1alpha [extracellular space] + L-Lactate [cytosol]

444. Transport of 15-Deoxy-Pgd2, Antiport with Lactate
   15-deoxy-PGD2 [cytosol] + L-Lactate [extracellular space] <-> 15-deoxy-PGD2 [extracellular space] + L-Lactate [cytosol]

445. L lactate reversible transport via proton symport
   H+ [extracellular space] + L-Lactate [extracellular space] <-> H+ [cytosol] + L-Lactate [cytosol]
   Genes: SLC16A3 or SLC16A8 or SLC16A7 or SLC16A1 or BSG
   Rhea 29415, 29416; MetaNetX MNXR101277

446. HMR 9622
   L-Lactate [cytosol] + Urate [extracellular space] -> L-Lactate [extracellular space] + Urate [cytosol]
   Genes: SLC22A12

447. Urate export from cytosol
   Urate [cytosol] -> Urate [extracellular space]
   MetaNetX MNXR105145

448. ATP-binding Cassette (ABC) TCDB:3.A.1.208.7
   ATP [cytosol] + H2O [cytosol] + Urate [cytosol] -> ADP [cytosol] + H+ [cytosol] + Phosphate [cytosol] + Urate [extracellular space]
   Genes: ABCC4
   MetaNetX MNXR105504

449. Propionate Transport by Smct1
   Sodium [extracellular space] + Propionate (n-C3:0) [extracellular space] <-> Sodium [cytosol] + Propionate (n-C3:0) [cytosol]
   Genes: SLC5A8

450. Pyruvate Transport by Smct1
   Sodium [extracellular space] + Pyruvate [extracellular space] <-> Sodium [cytosol] + Pyruvate [cytosol]
   Genes: SLC5A8

451. Pyruvate transport in via proton symport
   H+ [extracellular space] + Pyruvate [extracellular space] <-> H+ [cytosol] + Pyruvate [cytosol]
   Genes: SLC16A7 or SLC16A3 or SLC16A1
   MetaNetX MNXR103385

452. Chloride transport via formate countertransport (2:1)
   2 Chloride [extracellular space] + Formate [cytosol] -> 2 Chloride [cytosol] + Formate [extracellular space]
   Genes: SLC26A6
   MetaNetX MNXR96762

453. Transport of L-Cysteate, Taurine Transport System
   L-Cysteate [extracellular space] + Chloride [extracellular space] + 2 Sodium [extracellular space] <-> L-Cysteate [cytosol] + Chloride [cytosol] + 2 Sodium [cytosol]

454. 2-Methylbutyrylglycine Transport, Extracellular
   2-methylbutyrylglycine [cytosol] + Chloride [cytosol] + 3 Sodium [cytosol] <-> 2-methylbutyrylglycine [extracellular space] + Chloride [extracellular space] + 3 Sodium [extracellular space]
   Genes: SLC6A5

455. Chloride transport via oxalate countertransport (2:1)
   2 Chloride [extracellular space] + Oxalate [cytosol] -> 2 Chloride [cytosol] + Oxalate [extracellular space]
   Genes: SLC26A6 or SLC26A6 or SLC26A6
   MetaNetX MNXR96769

456. 3-Methyl-Crotonyl-Glycine Transport, Extracellular
   3-methylcrotonoylglycine [cytosol] + Chloride [cytosol] + 3 Sodium [cytosol] <-> 3-methylcrotonoylglycine [extracellular space] + Chloride [extracellular space] + 3 Sodium [extracellular space]
   Genes: SLC6A5

457. Na+-Cl- cotransport
   Chloride [extracellular space] + Sodium [extracellular space] -> Chloride [cytosol] + Sodium [cytosol]
   Genes: SLC12A3
   MetaNetX MNXR101919

458. Isovalerylglycine Transport, Extracellular
   Isovalerylglycine [cytosol] + Chloride [cytosol] + 3 Sodium [cytosol] <-> Isovalerylglycine [extracellular space] + Chloride [extracellular space] + 3 Sodium [extracellular space]
   Genes: SLC6A5

459. Neurotransmitter:Sodium Symporter (Nss) Tcdb:2.A.22.3.3
   Chloride [extracellular space] + Sodium [extracellular space] + Taurine [extracellular space] -> Chloride [cytosol] + Sodium [cytosol] + Taurine [cytosol]
   Genes: SLC6A6

460. Taurine transport
   Taurine [cytosol] -> Taurine [extracellular space]
   MetaNetX MNXR104733

461. Transport of taurine into the intestinal cells by beta transport system
   Chloride [extracellular space] + 2 Sodium [extracellular space] + Taurine [extracellular space] -> Chloride [cytosol] + 2 Sodium [cytosol] + Taurine [cytosol]
   Genes: SLC6A6
   MetaNetX MNXR104729

462. Transport of taurine into the intestinal cells by PAT1
   H+ [extracellular space] + Taurine [extracellular space] -> H+ [cytosol] + Taurine [cytosol]
   Genes: SLC36A1
   MetaNetX MNXR104731

463. Transport of L-OH-Proline by the apical IMINO amino acid transporters in kidney and intestine
   Trans 4 Hydroxy L proline [extracellular space] + Chloride [extracellular space] + 2 Sodium [extracellular space] -> Trans 4 Hydroxy L proline [cytosol] + Chloride [cytosol] + 2 Sodium [cytosol]
   Genes: SLC6A20 and CLTRN
   MetaNetX MNXR95046

464. Exit of hydroxy-proline across the basolateral surface of enterocytes
   Trans 4 Hydroxy L proline [cytosol] + L-Alanine [extracellular space] + Sodium [extracellular space] -> Trans 4 Hydroxy L proline [extracellular space] + L-Alanine [cytosol] + Sodium [cytosol]
   Genes: SLC1A4
   MetaNetX MNXR95021

465. Transport of trans-4-hydroxy-L-proline
   Trans 4 Hydroxy L proline [extracellular space] <-> Trans 4 Hydroxy L proline [mitochondria]
   MetaNetX MNXR95022

466. L-alanine/glutamine reversible exchange
   L-Alanine [extracellular space] + L-Glutamine [cytosol] <-> L-Alanine [cytosol] + L-Glutamine [extracellular space]
   Genes: SLC3A2 and SLC7A10
   MetaNetX MNXR95689

467. L-alanine/glycine reversible exchange
   L-Alanine [extracellular space] + Glycine [cytosol] <-> L-Alanine [cytosol] + Glycine [extracellular space]
   Genes: SLC7A10 and SLC3A2
   MetaNetX MNXR95691

468. Alanine transport (Na, H coupled)
   L-Alanine [extracellular space] + H+ [cytosol] + 2 Sodium [extracellular space] <-> L-Alanine [cytosol] + H+ [extracellular space] + 2 Sodium [cytosol]
   Genes: SLC38A5 or SLC38A3
   MetaNetX MNXR95705

469. L-alanine/L-asparagine Na-dependent exchange (Asn-L in)
   L-Alanine [cytosol] + L-Asparagine [extracellular space] + Sodium [extracellular space] -> L-Alanine [extracellular space] + L-Asparagine [cytosol] + Sodium [cytosol]
   Genes: SLC1A5
   MetaNetX MNXR96052

470. L-alanine/L-asparagine Na-dependent exchange (Ala-L in)
   L-Alanine [extracellular space] + L-Asparagine [cytosol] + Sodium [extracellular space] -> L-Alanine [cytosol] + L-Asparagine [extracellular space] + Sodium [cytosol]
   Genes: SLC1A5
   MetaNetX MNXR95680

471. L-alanine/L-cysteine Na-dependent exchange (Cys-L in)
   L-Alanine [cytosol] + L-Cysteine [extracellular space] + Sodium [extracellular space] -> L-Alanine [extracellular space] + L-Cysteine [cytosol] + Sodium [cytosol]
   Genes: SLC1A4 or SLC1A5
   MetaNetX MNXR96987

472. L-alanine/L-cysteine Na-dependent exchange (Ala-L in)
   L-Alanine [extracellular space] + L-Cysteine [cytosol] + Sodium [extracellular space] -> L-Alanine [cytosol] + L-Cysteine [extracellular space] + Sodium [cytosol]
   Genes: SLC1A4 or SLC1A5
   MetaNetX MNXR95683

473. L-alanine/L-glutamine Na-dependent exchange (Gln-L in)
   L-Alanine [cytosol] + L-Glutamine [extracellular space] + Sodium [extracellular space] -> L-Alanine [extracellular space] + L-Glutamine [cytosol] + Sodium [cytosol]
   Genes: SLC1A5
   MetaNetX MNXR100246

474. L-alanine/L-glutamine Na-dependent exchange (Ala-L in)
   L-Alanine [extracellular space] + L-Glutamine [cytosol] + Sodium [extracellular space] -> L-Alanine [cytosol] + L-Glutamine [extracellular space] + Sodium [cytosol]
   Genes: SLC1A5
   MetaNetX MNXR95688

475. L-alanine/L-serine Na-dependent exchange (Ser-L in)
   L-Alanine [cytosol] + Sodium [extracellular space] + L-Serine [extracellular space] -> L-Alanine [extracellular space] + Sodium [cytosol] + L-Serine [cytosol]
   Genes: SLC1A4 or SLC1A5
   MetaNetX MNXR104330

476. L-alanine/L-serine Na-dependent exchange (Ala-L in)
   L-Alanine [extracellular space] + Sodium [extracellular space] + L-Serine [cytosol] -> L-Alanine [cytosol] + Sodium [cytosol] + L-Serine [extracellular space]
   Genes: SLC1A4 or SLC1A5
   MetaNetX MNXR95694

477. L-alanine/L-threonine Na-dependent exchange (Thr-L in)
   L-Alanine [cytosol] + Sodium [extracellular space] + L-Threonine [extracellular space] -> L-Alanine [extracellular space] + Sodium [cytosol] + L-Threonine [cytosol]
   Genes: SLC1A4 or SLC1A5
   MetaNetX MNXR104835

478. Alanine-Sodium symporter
   L-Alanine [extracellular space] + Sodium [extracellular space] -> L-Alanine [cytosol] + Sodium [cytosol]
   Genes: (SLC6A19 and CLTRN) or SLC38A4 or SLC7A1 or SLC7A2 or SLC38A2 or SLC6A14 or SLC38A1 or SLC7A3 or (SLC6A19 and ACE2)
   Rhea 29283, 29284; MetaNetX MNXR95692

479. Amino Acid-Polyamine-Organocation (APC) TCDB:2.A.3.8.1
   L-Alanine [extracellular space] + L-Serine [cytosol] <-> L-Alanine [cytosol] + L-Serine [extracellular space]
   Genes: SLC7A5
   MetaNetX MNXR105516

480. Amino Acid-Polyamine-Organocation (APC) TCDB:2.A.3.8.1
   L-Alanine [extracellular space] + L-Methionine [cytosol] <-> L-Alanine [cytosol] + L-Methionine [extracellular space]
   Genes: SLC7A5
   MetaNetX MNXR105517

481. Amino Acid-Polyamine-Organocation (APC) TCDB:2.A.3.8.1
   L-Alanine [extracellular space] + L-Tryptophan [cytosol] <-> L-Alanine [cytosol] + L-Tryptophan [extracellular space]
   Genes: SLC7A5
   MetaNetX MNXR105518

482. Amino Acid-Polyamine-Organocation (APC) TCDB:2.A.3.8.1
   L-Alanine [extracellular space] + L-Phenylalanine [cytosol] <-> L-Alanine [cytosol] + L-Phenylalanine [extracellular space]
   Genes: SLC7A5
   MetaNetX MNXR105519

483. Amino Acid-Polyamine-Organocation (APC) TCDB:2.A.3.8.1
   L-Alanine [extracellular space] + L-Tyrosine [cytosol] <-> L-Alanine [cytosol] + L-Tyrosine [extracellular space]
   Genes: SLC7A5
   MetaNetX MNXR105520

484. Amino Acid-Polyamine-Organocation (APC) TCDB:2.A.3.8.1
   L-Alanine [extracellular space] + L-Cysteine [cytosol] <-> L-Alanine [cytosol] + L-Cysteine [extracellular space]
   Genes: SLC7A5
   MetaNetX MNXR105521

485. Amino Acid-Polyamine-Organocation (APC) TCDB:2.A.3.8.1
   L-Alanine [extracellular space] + L-Leucine [cytosol] <-> L-Alanine [cytosol] + L-Leucine [extracellular space]
   Genes: SLC7A5
   MetaNetX MNXR105522

486. Amino Acid-Polyamine-Organocation (APC) TCDB:2.A.3.8.1
   L-Alanine [extracellular space] + L-Proline [cytosol] <-> L-Alanine [cytosol] + L-Proline [extracellular space]
   Genes: SLC7A5
   MetaNetX MNXR105523

487. Amino Acid-Polyamine-Organocation (APC) TCDB:2.A.3.8.1
   L-Alanine [extracellular space] + L-Asparagine [cytosol] <-> L-Alanine [cytosol] + L-Asparagine [extracellular space]
   Genes: SLC7A5
   MetaNetX MNXR105524

488. Amino Acid-Polyamine-Organocation (APC) TCDB:2.A.3.8.1
   L-Alanine [extracellular space] + L-Valine [cytosol] <-> L-Alanine [cytosol] + L-Valine [extracellular space]
   Genes: SLC7A5
   MetaNetX MNXR105525

489. Amino Acid-Polyamine-Organocation (APC) TCDB:2.A.3.8.1
   L-Alanine [extracellular space] + L-Threonine [cytosol] <-> L-Alanine [cytosol] + L-Threonine [extracellular space]
   Genes: SLC7A5
   MetaNetX MNXR105526

490. Amino Acid-Polyamine-Organocation (APC) TCDB:2.A.3.8.1
   L-Alanine [extracellular space] + L-Homoserine [cytosol] <-> L-Alanine [cytosol] + L-Homoserine [extracellular space]
   Genes: SLC7A5
   MetaNetX MNXR105527

491. Amino Acid-Polyamine-Organocation (APC) TCDB:2.A.3.8.1
   L-Alanine [extracellular space] + L-Isoleucine [cytosol] <-> L-Alanine [cytosol] + L-Isoleucine [extracellular space]
   Genes: SLC7A5
   MetaNetX MNXR105528

492. Y+LAT2 Utilized transport
   L-Alanine [cytosol] + Glycine [extracellular space] + Sodium [extracellular space] -> L-Alanine [extracellular space] + Glycine [cytosol] + Sodium [cytosol]
   Genes: SLC7A6
   MetaNetX MNXR105614

493. L-alanine/L-threonine Na-dependent exchange (Ala-L in)
   L-Alanine [extracellular space] + Sodium [extracellular space] + L-Threonine [cytosol] -> L-Alanine [cytosol] + Sodium [cytosol] + L-Threonine [extracellular space]
   Genes: SLC1A4 or SLC1A5
   MetaNetX MNXR95700

494. Y+LAT2 Utilized transport
   L-Alanine [cytosol] + L-Methionine [extracellular space] + Sodium [extracellular space] -> L-Alanine [extracellular space] + L-Methionine [cytosol] + Sodium [cytosol]
   Genes: SLC7A6
   MetaNetX MNXR105660

495. Y+LAT2 Utilized transport
   L-Alanine [extracellular space] + Glycine [cytosol] + Sodium [extracellular space] -> L-Alanine [cytosol] + Glycine [extracellular space] + Sodium [cytosol]
   Genes: SLC7A6
   MetaNetX MNXR105629

496. Y+LAT2 Utilized transport
   L-Alanine [cytosol] + Sodium [extracellular space] + L-Tryptophan [extracellular space] -> L-Alanine [extracellular space] + Sodium [cytosol] + L-Tryptophan [cytosol]
   Genes: SLC7A6
   MetaNetX MNXR105675

497. Y+LAT2 Utilized transport
   L-Alanine [extracellular space] + L-Methionine [cytosol] + Sodium [extracellular space] -> L-Alanine [cytosol] + L-Methionine [extracellular space] + Sodium [cytosol]
   Genes: SLC7A6
   MetaNetX MNXR105630

498. Y+LAT2 Utilized transport
   L-Alanine [cytosol] + Sodium [extracellular space] + L-Phenylalanine [extracellular space] -> L-Alanine [extracellular space] + Sodium [cytosol] + L-Phenylalanine [cytosol]
   Genes: SLC7A6
   MetaNetX MNXR105690

499. Y+LAT2 Utilized transport
   L-Alanine [extracellular space] + Sodium [extracellular space] + L-Tryptophan [cytosol] -> L-Alanine [cytosol] + Sodium [cytosol] + L-Tryptophan [extracellular space]
   Genes: SLC7A6
   MetaNetX MNXR105631

500. Y+LAT2 Utilized transport
   L-Alanine [cytosol] + Sodium [extracellular space] + L-Tyrosine [extracellular space] -> L-Alanine [extracellular space] + Sodium [cytosol] + L-Tyrosine [cytosol]
   Genes: SLC7A6
   MetaNetX MNXR105705

501. Y+LAT2 Utilized transport
   L-Alanine [extracellular space] + Sodium [extracellular space] + L-Phenylalanine [cytosol] -> L-Alanine [cytosol] + Sodium [cytosol] + L-Phenylalanine [extracellular space]
   Genes: SLC7A6
   MetaNetX MNXR105632

502. Y+LAT2 Utilized transport
   L-Alanine [cytosol] + L-Leucine [extracellular space] + Sodium [extracellular space] -> L-Alanine [extracellular space] + L-Leucine [cytosol] + Sodium [cytosol]
   Genes: SLC7A6
   MetaNetX MNXR105730

503. Y+LAT2 Utilized transport
   L-Alanine [extracellular space] + Sodium [extracellular space] + L-Tyrosine [cytosol] -> L-Alanine [cytosol] + Sodium [cytosol] + L-Tyrosine [extracellular space]
   Genes: SLC7A6
   MetaNetX MNXR105633

504. Y+LAT2 Utilized transport
   L-Alanine [cytosol] + Sodium [extracellular space] + L-Proline [extracellular space] -> L-Alanine [extracellular space] + Sodium [cytosol] + L-Proline [cytosol]
   Genes: SLC7A6
   MetaNetX MNXR105745

505. Y+LAT2 Utilized transport
   L-Alanine [extracellular space] + L-Leucine [cytosol] + Sodium [extracellular space] -> L-Alanine [cytosol] + L-Leucine [extracellular space] + Sodium [cytosol]
   Genes: SLC7A6
   MetaNetX MNXR105634

506. Y+LAT2 Utilized transport
   L-Alanine [cytosol] + Sodium [extracellular space] + L-Valine [extracellular space] -> L-Alanine [extracellular space] + Sodium [cytosol] + L-Valine [cytosol]
   Genes: SLC7A6
   MetaNetX MNXR105770

507. Y+LAT2 Utilized transport
   L-Alanine [extracellular space] + Sodium [extracellular space] + L-Proline [cytosol] -> L-Alanine [cytosol] + Sodium [cytosol] + L-Proline [extracellular space]
   Genes: SLC7A6
   MetaNetX MNXR105635

508. Y+LAT2 Utilized transport
   L-Alanine [cytosol] + L-Homoserine [extracellular space] + Sodium [extracellular space] -> L-Alanine [extracellular space] + L-Homoserine [cytosol] + Sodium [cytosol]
   Genes: SLC7A6
   MetaNetX MNXR105795

509. Y+LAT2 Utilized transport
   L-Alanine [extracellular space] + Sodium [extracellular space] + L-Valine [cytosol] -> L-Alanine [cytosol] + Sodium [cytosol] + L-Valine [extracellular space]
   Genes: SLC7A6
   MetaNetX MNXR105636

510. Y+LAT2 Utilized transport
   L-Alanine [cytosol] + L-Isoleucine [extracellular space] + Sodium [extracellular space] -> L-Alanine [extracellular space] + L-Isoleucine [cytosol] + Sodium [cytosol]
   Genes: SLC7A6
   MetaNetX MNXR105810

511. Y+LAT2 Utilized transport
   L-Alanine [extracellular space] + L-Homoserine [cytosol] + Sodium [extracellular space] -> L-Alanine [cytosol] + L-Homoserine [extracellular space] + Sodium [cytosol]
   Genes: SLC7A6
   MetaNetX MNXR105637

512. Amino Acid-Polyamine-Organocation (APC) TCDB:2.A.3.8.15
   L-Alanine [cytosol] + L-Lysine [extracellular space] -> L-Alanine [extracellular space] + L-Lysine [cytosol]
   Genes: SLC7A9
   MetaNetX MNXR105904

513. Y+LAT2 Utilized transport
   L-Alanine [extracellular space] + L-Isoleucine [cytosol] + Sodium [extracellular space] -> L-Alanine [cytosol] + L-Isoleucine [extracellular space] + Sodium [cytosol]
   Genes: SLC7A6
   MetaNetX MNXR105638

514. Amino Acid-Polyamine-Organocation (APC) TCDB:2.A.3.8.15
   L-Alanine [cytosol] + L-Arginine [extracellular space] -> L-Alanine [extracellular space] + L-Arginine [cytosol]
   Genes: SLC7A9
   MetaNetX MNXR105920

515. Y+LAT2 Utilized transport
   L-Alanine [extracellular space] + L-Lysine [cytosol] + Sodium [extracellular space] -> L-Alanine [cytosol] + L-Lysine [extracellular space] + Sodium [cytosol]
   Genes: SLC7A6
   MetaNetX MNXR105829

516. Amino Acid-Polyamine-Organocation (APC) TCDB:2.A.3.8.15
   L-Alanine [cytosol] + L-Histidine [extracellular space] -> L-Alanine [extracellular space] + L-Histidine [cytosol]
   Genes: SLC7A9
   MetaNetX MNXR105950

517. Y+LAT2 Utilized transport
   L-Alanine [extracellular space] + L-Arginine [cytosol] + Sodium [extracellular space] -> L-Alanine [cytosol] + L-Arginine [extracellular space] + Sodium [cytosol]
   Genes: SLC7A6
   MetaNetX MNXR105830

518. Amino Acid-Polyamine-Organocation (APC) TCDB:2.A.3.8.15
   L-Alanine [cytosol] + L-Citrulline [extracellular space] -> L-Alanine [extracellular space] + L-Citrulline [cytosol]
   Genes: SLC7A9
   MetaNetX MNXR105966

519. Y+LAT2 Utilized transport
   L-Alanine [extracellular space] + Sodium [extracellular space] + Ornithine [cytosol] -> L-Alanine [cytosol] + Sodium [cytosol] + Ornithine [extracellular space]
   Genes: SLC7A6
   MetaNetX MNXR105831

520. Hydrolysis of Alanylalanine
   D-Alanyl-D-alanine + H2O <-> 2 L-Alanine  (cytosol)
   Genes: CNDP1 or CNDP2
   MetaNetX MNXR95674

521. Transport of L-Cystine into the cell in exchange for L-Alanine by b0,+AT transporter at the apical surfaces of the membranes of small intestine and renal cells.
   L-Alanine [cytosol] + L Cystine [extracellular space] -> L-Alanine [extracellular space] + L Cystine [cytosol]
   Genes: SLC7A9 and SLC3A1
   MetaNetX MNXR97011

522. Y+LAT2 Utilized transport
   L-Alanine [extracellular space] + L-Histidine [cytosol] + Sodium [extracellular space] -> L-Alanine [cytosol] + L-Histidine [extracellular space] + Sodium [cytosol]
   Genes: SLC7A6
   MetaNetX MNXR105832

523. Transport of L-Ornithine into the cell in exchange for L-Alanine by b0,+AT transporter at the apical surfaces of the membranes of small intestine and renal cells.
   L-Alanine [cytosol] + Ornithine [extracellular space] -> L-Alanine [extracellular space] + Ornithine [cytosol]
   Genes: SLC7A9 and SLC3A1
   MetaNetX MNXR102217

524. Y+LAT2 Utilized transport
   L-Alanine [extracellular space] + L-Citrulline [cytosol] + Sodium [extracellular space] -> L-Alanine [cytosol] + L-Citrulline [extracellular space] + Sodium [cytosol]
   Genes: SLC7A6
   MetaNetX MNXR105833

525. Transport of Alanine via Pat4
   L-Alanine [extracellular space] <-> L-Alanine [cytosol]
   Genes: SLC36A4

526. L alanine reversible transport via proton symport
   L-Alanine [extracellular space] + H+ [extracellular space] <-> L-Alanine [cytosol] + H+ [cytosol]
   Genes: SLC36A2 or SLC36A1
   Rhea 29443, 29444; MetaNetX MNXR95704

527. Amino Acid-Polyamine-Organocation (APC) TCDB:2.A.3.3.2
   L-Citrulline [cytosol] <-> L-Citrulline [extracellular space]
   Genes: SLC7A2
   MetaNetX MNXR96735

528. Amino Acid-Polyamine-Organocation (APC) TCDB:2.A.3.8.15
   L-Citrulline [cytosol] + Ornithine [extracellular space] <-> L-Citrulline [extracellular space] + Ornithine [cytosol]
   Genes: SLC7A9
   MetaNetX MNXR105405

529. Y+LAT2 Utilized transport
   L-Citrulline [cytosol] + L-Lysine [extracellular space] <-> L-Citrulline [extracellular space] + L-Lysine [cytosol]
   Genes: SLC7A6
   MetaNetX MNXR105609

530. Y+LAT2 Utilized transport
   L-Arginine [extracellular space] + L-Citrulline [cytosol] <-> L-Arginine [cytosol] + L-Citrulline [extracellular space]
   Genes: SLC7A6
   MetaNetX MNXR105611

531. Y+LAT2 Utilized transport
   L-Arginine [extracellular space] + L-Histidine [cytosol] <-> L-Arginine [cytosol] + L-Histidine [extracellular space]
   Genes: SLC7A6
   MetaNetX MNXR105610

532. Y+LAT2 Utilized transport
   L-Arginine [cytosol] + Glycine [extracellular space] + Sodium [extracellular space] -> L-Arginine [extracellular space] + Glycine [cytosol] + Sodium [cytosol]
   Genes: SLC7A6
   MetaNetX MNXR105825

533. Arginine/Lysine exchanger (Arg in)
   L-Arginine [extracellular space] + L-Lysine [cytosol] -> L-Arginine [cytosol] + L-Lysine [extracellular space]
   Genes: SLC7A6 and SLC3A2
   MetaNetX MNXR95944

534. Y+LAT2 Utilized transport
   L-Arginine [cytosol] + L-Glutamine [extracellular space] + Sodium [extracellular space] -> L-Arginine [extracellular space] + L-Glutamine [cytosol] + Sodium [cytosol]
   Genes: SLC7A6
   MetaNetX MNXR105835

535. L-arginine transport in via sodium symport
   L-Arginine [extracellular space] + Sodium [extracellular space] -> L-Arginine [cytosol] + Sodium [cytosol]
   Genes: SLC6A14
   MetaNetX MNXR95955

536. Y+LAT2 Utilized transport
   L-Arginine [cytosol] + Sodium [extracellular space] + L-Serine [extracellular space] -> L-Arginine [extracellular space] + Sodium [cytosol] + L-Serine [cytosol]
   Genes: SLC7A6
   MetaNetX MNXR105839

537. Amino Acid-Polyamine-Organocation (APC) TCDB:2.A.3.8.15
   L-Arginine [extracellular space] + Glycine [cytosol] -> L-Arginine [cytosol] + Glycine [extracellular space]
   Genes: SLC7A9
   MetaNetX MNXR105919

538. Y+LAT2 Utilized transport
   L-Arginine [cytosol] + L-Methionine [extracellular space] + Sodium [extracellular space] -> L-Arginine [extracellular space] + L-Methionine [cytosol] + Sodium [cytosol]
   Genes: SLC7A6
   MetaNetX MNXR105844

539. Amino Acid-Polyamine-Organocation (APC) TCDB:2.A.3.8.15
   L-Arginine [extracellular space] + L-Glutamine [cytosol] -> L-Arginine [cytosol] + L-Glutamine [extracellular space]
   Genes: SLC7A9
   MetaNetX MNXR105921

540. Y+LAT2 Utilized transport
   L-Arginine [cytosol] + Sodium [extracellular space] + L-Tryptophan [extracellular space] -> L-Arginine [extracellular space] + Sodium [cytosol] + L-Tryptophan [cytosol]
   Genes: SLC7A6
   MetaNetX MNXR105849

541. Amino Acid-Polyamine-Organocation (APC) TCDB:2.A.3.8.15
   L-Arginine [extracellular space] + L-Serine [cytosol] -> L-Arginine [cytosol] + L-Serine [extracellular space]
   Genes: SLC7A9
   MetaNetX MNXR105922

542. Y+LAT2 Utilized transport
   L-Arginine [cytosol] + Sodium [extracellular space] + L-Phenylalanine [extracellular space] -> L-Arginine [extracellular space] + Sodium [cytosol] + L-Phenylalanine [cytosol]
   Genes: SLC7A6
   MetaNetX MNXR105854

543. Amino Acid-Polyamine-Organocation (APC) TCDB:2.A.3.8.15
   L-Arginine [extracellular space] + L-Methionine [cytosol] -> L-Arginine [cytosol] + L-Methionine [extracellular space]
   Genes: SLC7A9
   MetaNetX MNXR105923

544. Y+LAT2 Utilized transport
   L-Arginine [cytosol] + Sodium [extracellular space] + L-Tyrosine [extracellular space] -> L-Arginine [extracellular space] + Sodium [cytosol] + L-Tyrosine [cytosol]
   Genes: SLC7A6
   MetaNetX MNXR105859

545. Amino Acid-Polyamine-Organocation (APC) TCDB:2.A.3.8.15
   L-Arginine [extracellular space] + L-Tryptophan [cytosol] -> L-Arginine [cytosol] + L-Tryptophan [extracellular space]
   Genes: SLC7A9
   MetaNetX MNXR105924

546. Y+LAT2 Utilized transport
   L-Arginine [cytosol] + L-Cysteine [extracellular space] + Sodium [extracellular space] -> L-Arginine [extracellular space] + L-Cysteine [cytosol] + Sodium [cytosol]
   Genes: SLC7A6
   MetaNetX MNXR105864

547. Amino Acid-Polyamine-Organocation (APC) TCDB:2.A.3.8.15
   L-Arginine [extracellular space] + L-Phenylalanine [cytosol] -> L-Arginine [cytosol] + L-Phenylalanine [extracellular space]
   Genes: SLC7A9
   MetaNetX MNXR105925

548. Y+LAT2 Utilized transport
   L-Arginine [cytosol] + L-Leucine [extracellular space] + Sodium [extracellular space] -> L-Arginine [extracellular space] + L-Leucine [cytosol] + Sodium [cytosol]
   Genes: SLC7A6
   MetaNetX MNXR105869

549. Amino Acid-Polyamine-Organocation (APC) TCDB:2.A.3.8.15
   L-Arginine [extracellular space] + L-Tyrosine [cytosol] -> L-Arginine [cytosol] + L-Tyrosine [extracellular space]
   Genes: SLC7A9
   MetaNetX MNXR105926

550. Y+LAT2 Utilized transport
   L-Arginine [cytosol] + Sodium [extracellular space] + L-Proline [extracellular space] -> L-Arginine [extracellular space] + Sodium [cytosol] + L-Proline [cytosol]
   Genes: SLC7A6
   MetaNetX MNXR105874

551. Amino Acid-Polyamine-Organocation (APC) TCDB:2.A.3.8.15
   L-Arginine [extracellular space] + L-Cysteine [cytosol] -> L-Arginine [cytosol] + L-Cysteine [extracellular space]
   Genes: SLC7A9
   MetaNetX MNXR105927

552. Y+LAT2 Utilized transport
   L-Arginine [cytosol] + L-Asparagine [extracellular space] + Sodium [extracellular space] -> L-Arginine [extracellular space] + L-Asparagine [cytosol] + Sodium [cytosol]
   Genes: SLC7A6
   MetaNetX MNXR105879

553. Amino Acid-Polyamine-Organocation (APC) TCDB:2.A.3.8.15
   L-Arginine [extracellular space] + L-Leucine [cytosol] -> L-Arginine [cytosol] + L-Leucine [extracellular space]
   Genes: SLC7A9
   MetaNetX MNXR105928

554. Y+LAT2 Utilized transport
   L-Arginine [cytosol] + Sodium [extracellular space] + L-Valine [extracellular space] -> L-Arginine [extracellular space] + Sodium [cytosol] + L-Valine [cytosol]
   Genes: SLC7A6
   MetaNetX MNXR105884

555. Amino Acid-Polyamine-Organocation (APC) TCDB:2.A.3.8.15
   L-Arginine [extracellular space] + L-Proline [cytosol] -> L-Arginine [cytosol] + L-Proline [extracellular space]
   Genes: SLC7A9
   MetaNetX MNXR105929

556. Y+LAT2 Utilized transport
   L-Arginine [cytosol] + Sodium [extracellular space] + L-Threonine [extracellular space] -> L-Arginine [extracellular space] + Sodium [cytosol] + L-Threonine [cytosol]
   Genes: SLC7A6
   MetaNetX MNXR105889

557. Amino Acid-Polyamine-Organocation (APC) TCDB:2.A.3.8.15
   L-Arginine [extracellular space] + L-Asparagine [cytosol] -> L-Arginine [cytosol] + L-Asparagine [extracellular space]
   Genes: SLC7A9
   MetaNetX MNXR105930

558. Y+LAT2 Utilized transport
   L-Arginine [cytosol] + L-Homoserine [extracellular space] + Sodium [extracellular space] -> L-Arginine [extracellular space] + L-Homoserine [cytosol] + Sodium [cytosol]
   Genes: SLC7A6
   MetaNetX MNXR105894

559. Amino Acid-Polyamine-Organocation (APC) TCDB:2.A.3.8.15
   L-Arginine [extracellular space] + L-Valine [cytosol] -> L-Arginine [cytosol] + L-Valine [extracellular space]
   Genes: SLC7A9
   MetaNetX MNXR105931

560. Y+LAT2 Utilized transport
   L-Arginine [cytosol] + L-Isoleucine [extracellular space] + Sodium [extracellular space] -> L-Arginine [extracellular space] + L-Isoleucine [cytosol] + Sodium [cytosol]
   Genes: SLC7A6
   MetaNetX MNXR105899

561. Amino Acid-Polyamine-Organocation (APC) TCDB:2.A.3.8.15
   L-Arginine [extracellular space] + L-Threonine [cytosol] -> L-Arginine [cytosol] + L-Threonine [extracellular space]
   Genes: SLC7A9
   MetaNetX MNXR105932

562. Transport of Alanine by y+LAT1 or y+LAT2 with co-transporter of h in small intestine and kidney
   L-Alanine [extracellular space] + L-Arginine [cytosol] + H+ [extracellular space] -> L-Alanine [cytosol] + L-Arginine [extracellular space] + H+ [cytosol]
   Genes: (SLC3A2 and SLC7A6) or (SLC7A7 and SLC3A2)
   MetaNetX MNXR95707

563. Amino Acid-Polyamine-Organocation (APC) TCDB:2.A.3.8.15
   L-Arginine [extracellular space] + L-Homoserine [cytosol] -> L-Arginine [cytosol] + L-Homoserine [extracellular space]
   Genes: SLC7A9
   MetaNetX MNXR105933

564. Transport of Glutamine by y+LAT1 or y+LAT2 with co-transporter of h in small intestine and kidney
   L-Arginine [cytosol] + L-Glutamine [extracellular space] + H+ [extracellular space] -> L-Arginine [extracellular space] + L-Glutamine [cytosol] + H+ [cytosol]
   Genes: (SLC3A2 and SLC7A6) or (SLC7A7 and SLC3A2)
   MetaNetX MNXR100264

565. Amino Acid-Polyamine-Organocation (APC) TCDB:2.A.3.8.15
   L-Arginine [extracellular space] + L-Isoleucine [cytosol] -> L-Arginine [cytosol] + L-Isoleucine [extracellular space]
   Genes: SLC7A9
   MetaNetX MNXR105934

566. Transport of L-Histidine by y+LAT1 or y+LAT2 transporters in small intestine and kidney
   L-Arginine [cytosol] + L-Histidine [extracellular space] + Sodium [extracellular space] -> L-Arginine [extracellular space] + L-Histidine [cytosol] + Sodium [cytosol]
   Genes: (SLC3A2 and SLC7A6) or (SLC7A7 and SLC3A2)
   MetaNetX MNXR100650

567. Transport of L-Arginine into the intestinal cells by ATB0 transporter
   L-Arginine [extracellular space] + Chloride [extracellular space] + 2 Sodium [extracellular space] -> L-Arginine [cytosol] + Chloride [cytosol] + 2 Sodium [cytosol]
   Genes: SLC6A14
   MetaNetX MNXR95939

Subsystem: Transport, extracellular